One subsystem of KBase model GCF_000019405.1, a genome-scale metabolic model of Histophilus somni 2336: 6 reactions and 7 genes.
The model file names no subsystems; reactions are grouped by the subsystem or pathway that their identifiers have in BiGG, VMH, KEGG or MetaCyc, so a group may be only a fragment of its pathway.

1. D-sorbitol-6-phosphate:NAD 2-oxidoreductase, EC 1.1.1.140
   NAD + Sorbitol 6-phosphate <-> NADH + H+ + D-fructose-6-phosphate  (cytosol)
   Genes: srlD [HSM_RS05610]

2. D-Fructose 1-phosphate D-glyceraldehyde-3-phosphate-lyase, EC 4.1.2.13
   D-fructose-1-phosphate <-> Glycerone-phosphate + D-Glyceraldehyde  (cytosol)
   Genes: fbaA [HSM_RS00385]

3. L-Fuculose-1-phosphate lactaldehyde-lyase, EC 4.1.2.17
   L-Fuculose1-phosphate <-> Glycerone-phosphate + L-Lactaldehyde  (cytosol)
   Genes: fucA [HSM_RS02965]

4. L-fucose aldose-ketose-isomerase, EC 5.3.1.25, 5.3.1.3
   L-Fucose <-> L-Fuculose  (cytosol)
   Genes: fucI [HSM_RS02980]

5. ATP:L-fuculose 1-phosphotransferase, EC 2.7.1.51
   ATP + L-Fuculose <-> ADP + H+ + L-Fuculose1-phosphate  (cytosol)
   Genes: fucK [HSM_RS02975]

6. D-Mannose 6-phosphate 1,6-phosphomutase, EC 5.4.2.8
   D-mannose-6-phosphate <-> D-Mannose1-phosphate  (cytosol)
   Genes: HSM_RS05495 and HSM_RS09435

Subsystem: Fructose and mannose metabolism